Xylene degradation in an organism or community that the file does not name
Subsystem of Automatically generated from KEGG database (eljungqvist/eciGEL), a genome-scale metabolic model of an organism or community that the file does not name. It holds 6 reactions and 2 genes.

- H2O + NAD+ + 4-Isopropylbenzaldehyde → NADH + H+ + p-Cumate in the cytosol. p-cumic aldehyde:NAD+ oxidoreductase (EC 1.2.1.29), encoded by IB49_05715. Included by getKEGGModelForOrganism (using HMMs)
- NAD+ + cis-2,3-Dihydroxy-2,3-dihydro-p-cumate → NADH + H+ + 2,3-Dihydroxy-p-cumate in the cytosol. cis-2,3-dihydroxy-2,3-dihydro-p-cumate:NAD+ oxidoreductase (EC 1.3.1.58), encoded by IB49_00240. Included by getKEGGModelForOrganism (using HMMs)
- H2O + NADP+ + p-Tolualdehyde → NADPH + 2 H+ + Toluate in the cytosol. p-Methylbenzaldehyde:NADP+ oxidoreductase (EC 1.2.1.7, 1.2.1.28), encoded by IB49_05715. Included by getKEGGModelForOrganism (using HMMs)
- H2O + NAD+ + 2-Hydroxy-5-methyl-cis,cis-muconic semialdehyde → NADH + H+ + 2-Hydroxy-5-methyl-cis,cis-muconate in the cytosol. 2-hydroxy-5-methyl-cis,cis-muconic semialdehyde:NAD+ 6-oxidoreductase (EC 1.2.1.85), encoded by IB49_05715. Included by getKEGGModelForOrganism (using HMMs)
- H2O + NADP+ + 2-Methylbenzaldehyde → NADPH + H+ + o-Toluate in the cytosol. rxn03934 (EC 1.2.1.7, 1.2.1.28), encoded by IB49_05715. Included by getKEGGModelForOrganism (using HMMs)
- H2O + NADP+ + 3-Methylbenzaldehyde → NADPH + H+ + m-Methylbenzoate in the cytosol. rxn03935 (EC 1.2.1.7, 1.2.1.28), encoded by IB49_05715. Included by getKEGGModelForOrganism (using HMMs)

Genes: IB49_05715, IB49_00240